One subsystem of 544645.0 (lanl/friendlyNets), a genome-scale metabolic model of Butyricimonas virosa: 12 reactions and 13 genes.
The model file names no subsystems; reactions are grouped by the subsystem or pathway that their identifiers have in BiGG, VMH, KEGG or MetaCyc, so a group may be only a fragment of its pathway.

- Oxaloacetate + ATP => CO2 + Phosphoenolpyruvate + ADP in the cytosol. ATP:oxaloacetate carboxy-lyase (transphosphorylating;phosphoenolpyruvate-forming) (EC 4.1.1.49), encoded by QRO50035.1.
- 2-Phospho-D-glycerate <=> H2O + Phosphoenolpyruvate in the cytosol. 2-phospho-D-glycerate hydro-lyase (phosphoenolpyruvate-forming) (EC 4.2.1.11), encoded by QRO50152.1.
- ATP + Pyruvate => ADP + Phosphoenolpyruvate + H+ in the cytosol. ATP:pyruvate 2-O-phosphotransferase (EC 2.7.1.40), encoded by QRO51800.1.
- Glyceraldehyde3-phosphate + NAD + Phosphate <=> 1,3-Bisphospho-D-glycerate + NADH + H+ in the cytosol. D-Glyceraldehyde-3-phosphate:NAD+ oxidoreductase(phosphorylating) (EC 1.2.1.12, 1.2.1.59), encoded by QRO48291.1.
- ATP + 3-Phosphoglycerate <=> ADP + 1,3-Bisphospho-D-glycerate in the cytosol. ATP:3-phospho-D-glycerate 1-phosphotransferase (EC 2.7.2.3), encoded by QRO50929.1.
- Acetaldehyde + H2O + NAD => NADH + Acetate + 2 H+ in the cytosol. Acetaldehyde:NAD+ oxidoreductase (EC 1.2.1.3, 1.2.1.5), encoded by QRO49118.1.
- Acetate + ATP + CoA => ADP + Phosphate + Acetyl-CoA in the cytosol. Acetate:CoA ligase (ADP-forming) (EC 6.2.1.13), encoded by QRO50352.1.
- beta-D-Glucose 6-phosphate <=> D-fructose-6-phosphate in the cytosol. beta-D-Glucose 6-phosphate ketol-isomerase (EC 5.3.1.9), encoded by QRO48937.1.
- Glyceraldehyde3-phosphate <=> Glycerone-phosphate in the cytosol. D-glyceraldehyde-3-phosphate aldose-ketose-isomerase (EC 5.3.1.1), encoded by QRO49104.1.
- 2-Phospho-D-glycerate <=> 3-Phosphoglycerate in the cytosol. 2-Phospho-D-glycerate 2,3-phosphomutase (EC 5.4.2.1, 5.4.2.11, 5.4.2.12), encoded by QRO49485.1 or QRO50076.1.
- Glucose-1-phosphate <=> D-glucose-6-phosphate in the cytosol. alpha-D-Glucose 1-phosphate 1,6-phosphomutase (EC 5.4.2.2, 5.4.2.5), encoded by QRO51147.1.
- D-Glucose <=> beta-D-Glucose in the cytosol. D-glucose 1-epimerase (EC 5.1.3.3), encoded by QRO51265.1.

Subsystem: Glycolysis / Gluconeogenesis